SRR9205802.asm1 (Gibbons-Lab/2021_microbiome_course_data): Nicotinate and nicotinamide metabolism
Organism: an organism or community that the file does not name
3 reactions and 1 gene.
The model file names no subsystems; reactions are grouped by the subsystem or pathway that their identifiers have in BiGG, VMH, KEGG or MetaCyc, so a group may be only a fragment of its pathway.

1. L-aspartate oxidase (ASPO2), EC 1.4.1.21
   L-Aspartate + NAD+ => 2 H+ + Iminoaspartate + NADH  (cytosol)
   Genes: k141_55_239

2. L-aspartate oxidase (ASPO2y), EC 1.4.1.21
   L-Aspartate + NADP+ => 2 H+ + Iminoaspartate + NADPH  (cytosol)
   Genes: k141_55_239

3. NAPRTase (rev) (NAPRT), EC 2.4.2.11
   H+ + Nicotinate + 5-Phospho-alpha-D-ribose 1-diphosphate <=> Nicotinate D-ribonucleotide + Diphosphate  (cytosol)